Riboflavin metabolism in Riemerella anatipestifer (strain ATCC 11845 / DSM 15868 / JCM 9532 / NCTC 11014)
Subsystem of Path2Models BMID000000142724, a genome-scale metabolic model of Riemerella anatipestifer (strain ATCC 11845 / DSM 15868 / JCM 9532 / NCTC 11014). It holds 9 reactions and 5 genes.
The model assigns no subsystems; reactions are grouped by the KEGG pathway of their KEGG reaction, so a group may be only a fragment of its pathway. Arrows are two-way because the pipeline did not curate directions.

1. ATP:FMN adenylyltransferase, EC 2.7.7.2
   H(+) + ATP + flavin mononucleotide ⇌ diphosphate(3-) + FAD  (intracellular)
   Genes: RA0C_2000

2. GTP 7,8-8,9-dihydrolase (diphosphate-forming), EC 3.5.4.25
   3 H2O + GTP ⇌ 2 H(+) + diphosphate(3-) + formate + 2,5-diamino-4-hydroxy-6-(5-phosphonatoribosylamino)pyrimidine(3-)  (intracellular)
   Genes: RA0C_1859

3. 2,5-Diamino-6-hydroxy-4-(5-phosphoribosylamino)-pyrimidine 2-aminohydrolase, EC 3.5.4.26
   H(+) + H2O + 2,5-diamino-4-hydroxy-6-(5-phosphonatoribosylamino)pyrimidine(3-) ⇌ NH4(+) + 5-amino-6-(5-phospho-D-ribosylamino)uracil  (intracellular)
   Genes: RA0C_1956

4. 5-amino-6-(5-phosphoribitylamino)uracil:NADP+ 1'-oxidoreductase, EC 1.1.1.193
   H(+) + 5-amino-6-(5-phospho-D-ribosylamino)uracil + NADPH ⇌ 5-amino-6-(5-phospho-D-ribitylamino)uracil + NADP(+)  (intracellular)
   Genes: RA0C_1956

5. D-ribulose 5-phosphate formate-lyase (L-3,4-dihydroxybutan-2-one 4-phosphate-forming), EC 4.1.99.12
   H(+) + 1-deoxy-L-glycero-tetrulose 4-phosphate + formate ⇌ D-ribulose 5-phosphate(2-)  (intracellular)
   Genes: RA0C_1859

6. ATP:riboflavin 5'-phosphotransferase, EC 2.7.1.26
   H(+) + flavin mononucleotide + ADP ⇌ riboflavin + ATP  (intracellular)
   Genes: RA0C_2000

7. 6,7-Dimethyl-8-(1-D-ribityl)lumazine:6,7-dimethyl-8-(1-D-ribityl)lumazine 2,3-butanediyltransferase, EC 2.5.1.9
   H(+) + riboflavin + 5-amino-6-(D-ribitylamino)uracil ⇌ H(+) + 2 6,7-dimethyl-8-(1-D-ribityl)lumazine  (intracellular)
   Genes: RA0C_1265

8. 5-amino-6-(D-ribitylamino)uracil butanedionetransferase, EC 2.5.1.78, 2.5.1.9
   H(+) + 6,7-dimethyl-8-(1-D-ribityl)lumazine + 2 H2O + phosphate ⇌ H(+) + 1-deoxy-L-glycero-tetrulose 4-phosphate + 5-amino-6-(D-ribitylamino)uracil  (intracellular)
   Genes: RA0C_1472

9. CTP:riboflavin 5'-phosphotransferase, EC 2.7.1.161
   H(+) + CDP + flavin mononucleotide ⇌ riboflavin + CTP(3-)  (intracellular)
   Genes: RA0C_2000

Genes: RA0C_1859, RA0C_2000, RA0C_1956, RA0C_1472, RA0C_1265